One subsystem of 1263012.0 (lanl/friendlyNets), a genome-scale metabolic model of Firmicutes bacterium CAG:24: 11 reactions and 6 genes.
The model file names no subsystems; reactions are grouped by the subsystem or pathway that their identifiers have in BiGG, VMH, KEGG or MetaCyc, so a group may be only a fragment of its pathway.

1. L-Tyrosine:2-oxoglutarate aminotransferase, EC 2.6.1.1, 2.6.1.5, 2.6.1.57
   2-Oxoglutarate + L-Tyrosine ⇌ L-Glutamate + p-hydroxyphenylpyruvate  (cytosol)
   Genes: CCY22244.1 or CCY21108.1 or CCY21108.1 or CCY22682.1 or CCY22146.1 or CCY23112.1 or CCY21108.1 or CCY22013.1

2. chorismate pyruvate-lyase (4-hydroxybenzoate-forming), EC 4.1.3.40
   Chorismate → 4-Hydroxybenzoate + Pyruvate  (cytosol)

3. all-trans-octaprenyl-diphosphate:4-hydroxybenzoate 3-octaprenyltransferase, EC 2.5.1.-, 2.5.1.39
   4-Hydroxybenzoate + Farnesylfarnesylgeraniol → 3-Octaprenyl-4-hydroxybenzoate + PPi + H+  (cytosol)

4. Chorismate hydroxymutase, EC 5.4.4.2, 5.4.99.6
   Chorismate → Isochorismate  (cytosol)

5. 2-succinyl-5-enolpyruvyl-6-hydroxy-3-cyclohexene-1-carboxylate synthase, EC 2.2.1.9
   Isochorismate + 2-Oxoglutarate + H+ → CO2 + 2-Succinyl-5-enolpyruvyl-6-hydroxy-3-cyclohexene-1-carboxylate  (cytosol)

6. 2-succinyl-6-hydroxy-2,4-cyclohexadiene-1-carboxylate synthase, EC 4.2.99.20
   2-Succinyl-5-enolpyruvyl-6-hydroxy-3-cyclohexene-1-carboxylate → SHCHC + Pyruvate  (cytosol)

7. (1R,6R)-6-hydroxy-2-succinylcyclohexa-2,4-diene-1-carboxylate hydrolyase (2-succinylbenzoate-forming), EC 4.2.1.113
   SHCHC → H2O + Succinylbenzoate  (cytosol)

8. O-Succinylbenzoate:CoA ligase (AMP-forming), EC 6.2.1.26
   Succinylbenzoate + ATP + CoA → PPi + AMP + H+ + Succinylbenzoyl-CoA  (cytosol)

9. rxn03396, EC 1.14.13.-
   2-Octaprenyl-6-methoxyphenol + NADPH + O2 → H2O + NADP + H+ + 2-Octaprenyl-6-methoxy-1,4-benzoquinone  (cytosol)

10. rxn03397_c0, EC 2.1.1.201
   2-Octaprenyl-6-methoxy-1,4-benzoquinone + S-Adenosyl-L-methionine → 2-Octaprenyl-3-methyl-6-methoxy-1,4-benzoquinone + S-Adenosyl-homocysteine + H+  (cytosol)

11. 2-Octaprenyl-3-methyl-6-methoxy-1,4-benzoquinone ,NADPH2:oxygen oxidoreductase, EC 1.14.13.-
   NADPH + O2 + H+ + 2-Octaprenyl-3-methyl-6-methoxy-1,4-benzoquinone → 2-Octaprenyl-3-methyl-5-hydroxy-6-methoxy-1,4-benzoquinone + H2O + NADP  (cytosol)

Genes: CCY22244.1, CCY21108.1, CCY22682.1, CCY22146.1, CCY23112.1, CCY22013.1

Subsystem: Ubiquinone and other terpenoid-quinone biosynthesis